Organism: Homo sapiens
Category: Metabolite Pathway / Metabolic

## Reactions and transport
1. NADH + Dihydroxyacetone phosphate + Hydrogen Ion => NAD + Glycerol 3-phosphate; catalyst: Glycerol-3-phosphate dehydrogenase [NAD(+)], cytoplasmic (GPD1)
2. Pentadecanoyl-CoA + Glycerol 3-phosphate => Coenzyme A + LPA(15:0/0:0); catalyst: Glycerol-3-phosphate acyltransferase 1, mitochondrial (GPAM)
3. Docosanoyl-CoA + LPA(15:0/0:0) => Coenzyme A + PA(15:0/22:0); catalyst: 1-acyl-sn-glycerol-3-phosphate acyltransferase alpha (AGPAT1)
4. PA(15:0/22:0) + Water => DG(15:0/22:0/0:0) + Phosphate; catalyst: Phosphatidate phosphatase LPIN1 (LPIN1)
5. DG(15:0/22:0/0:0) + cis-Vaccenoyl-CoA => Coenzyme A + TG(15:0/22:0/18:1(11Z)); catalyst: Diacylglycerol O-acyltransferase 1 (DGAT1)

## Linked pathways
Glycolysis via Dihydroxyacetone phosphate

## Proteins
Glycerol-3-phosphate acyltransferase 1, mitochondrial (GPAM, Q9HCL2); Glycerol-3-phosphate dehydrogenase [NAD(+)], cytoplasmic (GPD1, P21695); 1-acyl-sn-glycerol-3-phosphate acyltransferase alpha (AGPAT1, Q99943); Diacylglycerol O-acyltransferase 1 (DGAT1, O75907); Phosphatidate phosphatase LPIN1 (LPIN1, Q14693)

## Metabolites
Coenzyme A; DG(15:0/22:0/0:0); Dihydroxyacetone phosphate; Docosanoyl-CoA; Glycerol 3-phosphate; Hydrogen Ion; LPA(15:0/0:0); NAD; NADH; PA(15:0/22:0); Pentadecanoyl-CoA; Phosphate; TG(15:0/22:0/18:1(11Z)); Water; cis-Vaccenoyl-CoA

## Description
A triglyceride (TG, triacylglycerol, TAG, or triacylglyceride) is an ester derived from glycerol and three fatty acids. Triglycerides are the main constituents of body fat in humans and other animals, as well as vegetable fat. They are also present in the blood to enable the bidirectional transference of adipose fat and blood glucose from the liver, and are a major component of human skin oils. (Wikipedia) De novo biosynthesis of triglycerides is also known as the phosphatidic acid pathway, and it is mainly associated with the liver and adipose tissue. All membrane-localized enzymes are coloured dark green in the image. First, dihydroxyacetone phosphate (or glycerone phosphate) from glycolysis is used by the cytosolic enzyme glycerol-3-phosphate dehydrogenase [NAD(+)] to synthesize sn-glycerol 3-phosphate. Second, the mitochondrial outer membrane enzyme glycerol-3-phosphate acyltransferase esterifies an acyl-group to the sn-1 position of sn-glycerol 3-phosphate to form 1-acyl-sn-glycerol 3-phosphate (lysophosphatidic acid or LPA). The next three steps are localized to the endoplasmic reticulum membrane. The enzyme 1-acyl-sn-glycerol-3-phosphate acyltransferase converts LPA into phosphatidic acid (1,2-diacyl-sn-glycerol 3-phosphate) by esterifying an acyl-group to the sn-2 position of the glycerol backbone. Next, magnesium-dependent phosphatidate phosphatase catalyzes the conversion of phosphatidic acid into diacylglycerol. Last, the enzyme diacylglycerol O-acyltransferase synthesizes triacylglycerol from diacylglycerol and a fatty acyl-CoA.

## References
PMID 18238778, PMID 21873652, PMID 16214399, PMID 8944226, PMID 24549054, PMID 7772607, PMID 14702039, PMID 17974005

Pathway: De Novo Triacylglycerol Biosynthesis TG(15:0/22:0/18:1(11Z)) (SMP0017057, PW017932)